One subsystem of model_Cparapsilosis_Clean (Jeong-Ih-Shin/polymicrobial-otitis-gem), a genome-scale metabolic model of an organism or community that the file does not name: 20 reactions and 18 genes.

1. D-Sorbitol + NADP+ <=> alpha-D-Glucose + NADPH + H+, EC 1.1.1.21
   C00794_D-Sorbitol + C00006_NADP+ <=> C00267_alpha-D-Glucose + C00005_NADPH + C00080_H+  (cytoplasmic)
   Genes: CPAR2_101350

2. Mannitol + NADP+ <=> D-Fructose + NADPH + H+, EC 1.1.1.138
   C00392_Mannitol + C00006_NADP+ <=> C00005_NADPH + C00080_H+ + C00095_D-Fructose  (cytoplasmic)
   Genes: CPAR2_501170 or CPAR2_205820

3. D-Sorbitol + NADP+ <=> L-Sorbose + NADPH + H+, EC 1.1.1.289
   C00794_D-Sorbitol + C00006_NADP+ <=> C00005_NADPH + C00247_L-Sorbose + C00080_H+  (cytoplasmic)
   Genes: CPAR2_501140

4. ATP + D-Fructose <=> ADP + beta-D-Fructose 6-phosphate, EC 2.7.1.1, 2.7.1.4
   C00002_ATP + C00095_D-Fructose <=> C00008_ADP + C05345_beta-D-Fructose 6-phosphate  (cytoplasmic)
   Genes: CPAR2_204260 or CPAR2_700080 or CPAR2_206020

5. ATP + D-Glyceraldehyde <=> ADP + D-Glyceraldehyde 3-phosphate, EC 2.7.1.28
   C00002_ATP + C00577_D-Glyceraldehyde <=> C00008_ADP + C00118_D-Glyceraldehyde 3-phosphate  (cytoplasmic)
   Genes: CPAR2_700910

6. ATP + D-Mannose <=> ADP + D-Mannose 6-phosphate, EC 2.7.1.1, 2.7.1.7
   C00002_ATP + C00159_D-Mannose <=> C00008_ADP + C00275_D-Mannose 6-phosphate  (cytoplasmic)
   Genes: CPAR2_206020 or CPAR2_700080 or CPAR2_204260

7. D-Mannose 6-phosphate <=> D-Mannose 1-phosphate, EC 5.4.2.8
   C00275_D-Mannose 6-phosphate <=> C00636_D-Mannose 1-phosphate  (cytoplasmic)
   Genes: CPAR2_106460

8. GTP + D-Mannose 1-phosphate <=> Diphosphate + GDP-mannose, EC 2.7.7.13
   C00636_D-Mannose 1-phosphate + C00044_GTP <=> C00096_GDP-mannose + C00013_Diphosphate  (cytoplasmic)
   Genes: CPAR2_807880

9. GDP-mannose  <=> GDP + Mannan
   C00096_GDP-mannose <=> C00464_Mannan + C00035_GDP  (cytoplasmic)

10. D-Mannose 6-phosphate <=> beta-D-Fructose 6-phosphate, EC 5.3.1.8
   C00275_D-Mannose 6-phosphate <=> C05345_beta-D-Fructose 6-phosphate  (cytoplasmic)
   Genes: CPAR2_406050

11. beta-D-Fructose 2,6-bisphosphate + H2O <=> beta-D-Fructose 6-phosphate + Orthophosphate, EC 3.1.3.46
   C00665_beta-D-Fructose 2,6-bisphosphate + C00001 <=> C05345_beta-D-Fructose 6-phosphate + C00009_Orthophosphate  (cytoplasmic)
   Genes: CPAR2_106310 or CPAR2_205730 or CPAR2_301740

12. ATP + beta-D-Fructose 6-phosphate => ADP + beta-D-Fructose 1,6-bisphosphate, EC 2.7.1.11
   C00002_ATP + C05345_beta-D-Fructose 6-phosphate => C05378_beta-D-Fructose 1,6-bisphosphate + C00008_ADP  (cytoplasmic)
   Genes: CPAR2_703030 or CPAR2_101070

13. beta-D-Fructose 1,6-bisphosphate <=> Glycerone phosphate + D-Glyceraldehyde 3-phosphate, EC 4.1.2.13
   C05378_beta-D-Fructose 1,6-bisphosphate <=> C00111_Glycerone phosphate + C00118_D-Glyceraldehyde 3-phosphate  (cytoplasmic)
   Genes: CPAR2_401230

14. D-Fructose 1-phosphate <=> Glycerone phosphate + D-Glyceraldehyde, EC 4.1.2.13
   C01094_D-Fructose 1-phosphate <=> C00111_Glycerone phosphate + C00577_D-Glyceraldehyde  (cytoplasmic)
   Genes: CPAR2_401230

15. D-Glyceraldehyde 3-phosphate <=> Glycerone phosphate, EC 2.4.1.205
   C00118_D-Glyceraldehyde 3-phosphate <=> C00111_Glycerone phosphate  (cytoplasmic)

16. beta-D-Fructose 1,6-bisphosphate + H2O => beta-D-Fructose 6-phosphate + Orthophosphate, EC 3.1.3.11
   C05378_beta-D-Fructose 1,6-bisphosphate + C00001 => C05345_beta-D-Fructose 6-phosphate + C00009_Orthophosphate  (cytoplasmic)
   Genes: CPAR2_808060

17. ATP + beta-D-Fructose 6-phosphate => ADP + beta-D-Fructose 2,6-bisphosphate, EC 2.7.1.105
   C00002_ATP + C05345_beta-D-Fructose 6-phosphate => C00008_ADP + C00665_beta-D-Fructose 2,6-bisphosphate  (cytoplasmic)
   Genes: CPAR2_301740 or CPAR2_205730 or CPAR2_106310

18. D-Mannose 6-phosphate <=> beta-D-Fructose 6-phosphate, EC 5.3.1.8
   C00275_D-Mannose 6-phosphate <=> C05345_beta-D-Fructose 6-phosphate  (mitochondria)
   Genes: CPAR2_406050

19. beta-D-Fructose 2,6-bisphosphate + H2O <=> beta-D-Fructose 6-phosphate + Orthophosphate, EC 3.1.3.46
   C00001 + C00665_beta-D-Fructose 2,6-bisphosphate <=> C05345_beta-D-Fructose 6-phosphate + C00009_Orthophosphate  (mitochondria)
   Genes: CPAR2_301740 or CPAR2_106310 or CPAR2_205730

20. ATP + beta-D-Fructose 6-phosphate => ADP + beta-D-Fructose 2,6-bisphosphate, EC 2.7.1.105
   C00002_ATP + C05345_beta-D-Fructose 6-phosphate => C00008_ADP + C00665_beta-D-Fructose 2,6-bisphosphate  (mitochondria)
   Genes: CPAR2_106310 or CPAR2_301740 or CPAR2_205730

Genes: CPAR2_101350, CPAR2_106310, CPAR2_205730, CPAR2_301740, CPAR2_703030, CPAR2_101070, CPAR2_106460, CPAR2_401230, CPAR2_700910, CPAR2_204260, CPAR2_700080, CPAR2_206020, CPAR2_501170, CPAR2_205820, CPAR2_501140, CPAR2_406050, CPAR2_808060, CPAR2_807880

Subsystem: Fructose and mannose metabolism